One subsystem of S. aureus iSB619 (zakandrewking/Theseus), a genome-scale metabolic model of Staphylococcus aureus subsp. aureus N315: 7 reactions and 9 genes.

1. acetolactate decarboxylase, EC 4.1.1.5
   (S)-2-Acetolactate + H+ => (R)-Acetoin + CO2  (cytosol)
   Genes: SA2394 or SA2007

2. acylphosphatase (2), EC 3.6.1.7
   Acetyl phosphate + H2O => Acetate + H+ + Phosphate  (cytosol)
   Genes: SA1236

3. N-acetylglucosamine-6-phosphate deacetylase (reversible), EC 3.5.1.25
   N-Acetyl-D-glucosamine 6-phosphate + H2O <=> Acetate + D-Glucosamine 6-phosphate  (cytosol)
   Genes: SA0656

4. glucosamine-6-phosphate deaminase, EC 3.5.99.6
   D-Glucosamine 6-phosphate + H2O => D-Fructose 6-phosphate + Ammonium  (cytosol)
   Genes: SA0527

5. trehalose-6-phosphate hydrolase, EC 3.2.1.93
   H2O + alpha,alpha'-Trehalose 6-phosphate => D-Glucose 6-phosphate + D-Glucose  (cytosol)
   Genes: SA0433

6. UDP-N-acetylglucosamine 1-carboxyvinyltransferase, EC 2.5.1.7
   Phosphoenolpyruvate + UDP-N-acetyl-D-glucosamine => Phosphate + UDP-N-acetyl-3-O-(1-carboxyvinyl)-D-glucosamine  (cytosol)
   Genes: (SA1902) or (SA1926)

7. undecaprenol kinase (reversible), EC 2.7.1.66
   ATP + Undecaprenol => ADP + H+ + Undecaprenyl phosphate  (cytosol)
   Genes: SA0638

Subsystem: Carbohydrate Metabolism